UDP-D-glucuronatebiosynthesis(fromless thanigreater thanmyoless than/igreater than-inositol) in an organism or community that the file does not name
Subsystem of Core_model_1_0_0_alpha (Subasree514/Flux_Simulations), a genome-scale metabolic model of an organism or community that the file does not name. It holds 3 reactions.

- MYO-INOSITOL + OXYGEN-MOLECULE => H+ + H2O + GLUCURONATE in the cytoplasm. MYO-INOSITOL-OXYGENASE-RXN:Myo-inositol oxygenase (EC 1.13.99.1), no gene assigned.
- ATP + GLUCURONATE => H+ + alpha-D-glucuronate 1-phosphate + ADP in the cytoplasm. GLUCURONOKINASE-RXN:Glucuronokinase (EC 2.7.1.43), no gene assigned.
- H+ + UTP + alpha-D-glucuronate 1-phosphate <=> PPi + UDP-GLUCURONATE in the cytoplasm. 2.7.7.44-RXN:Glucuronate-1-phosphate uridylyltransferase, no gene assigned.